One subsystem of AGORA 1.03 Neisseria cinerea ATCC 14685, a genome-scale metabolic model of Neisseria cinerea ATCC 14685: 3 reactions and 5 genes.

reaction | equation | compartment | EC | gene rule | PMID
Superoxide Dismutase | 2 H+ + 2 superoxide -> Hydrogen peroxide + O2 | cytosol | 1.15.1.1 | g.2181.peg.1497 | -
hydrogen peroxide reductase (thioredoxin) | Hydrogen peroxide + Reduced thioredoxin -> 2 H2O + Oxidized thioredoxin | cytosol | 1.11.1.15, 1.11.1.16 | g.2181.peg.590 or g.2181.peg.1056 or g.2181.peg.764 | -
Hydrogen-Peroxide:Hydrogen-Peroxide Oxidoreductase Ec:1.11.1.6 | 2 Hydrogen peroxide -> 2 H2O + O2 | cytosol | - | g.2181.peg.95 or g.2181.peg.95 | -

Genes: g.2181.peg.1497, g.2181.peg.590, g.2181.peg.1056, g.2181.peg.764, g.2181.peg.95

Subsystem: ROS detoxification